A KEGG organism pathway
Organism: Enterobacter sp. JBIWA008 (Prokaryotes > Bacteria > Enterobacteria > Enterobacter)
The steps and any description are KEGG's general ones. This genome's genes are matched to them by orthology.
Only part of this genome's gene assignments is listed here.

Interactions and regulation (reference wiring, genes placed by orthology)
iscS activates sseA.
iscS activates tusA.
tusA activates tusD.
tusD activates tusC.
iscS activates moeB.
tusB activates tusC.
iscS activates thiI.

Genes
sseA (KGP24_16870): thiosulfate/3-mercaptopyruvate sulfurtransferase [K01011; EC 2.8.1.1, 2.8.1.2]
thiI (KGP24_05245): tRNA uracil 4-sulfurtransferase [K03151; EC 2.8.1.4]
thiS (KGP24_01325): sulfur carrier protein [K03154]
moaE (KGP24_07130): molybdopterin synthase catalytic subunit [K03635; EC 2.8.1.12]
moaC (KGP24_07120): cyclic pyranopterin monophosphate synthase [K03637; EC 4.6.1.17]
moaB (KGP24_07115): molybdopterin adenylyltransferase [K03638; EC 2.7.7.75]
moaA (KGP24_07110): GTP 3',8-cyclase [K03639; EC 4.1.99.22]
mog (KGP24_03465): molybdopterin adenylyltransferase [K03831; EC 2.7.7.75]
tusA (KGP24_21775): tRNA 2-thiouridine synthesizing protein A [K04085; EC 2.8.1.-]
iscS (KGP24_16920): cysteine desulfurase [K04487; EC 2.8.1.7]
tusD (KGP24_21380): tRNA 2-thiouridine synthesizing protein D [K07235; EC 2.8.1.-]
tusC (KGP24_21375): tRNA 2-thiouridine synthesizing protein C [K07236]
tusB (KGP24_21370): tRNA 2-thiouridine synthesizing protein B [K07237]
moeB (KGP24_07420): molybdopterin-synthase adenylyltransferase [K21029; EC 2.7.7.80]

This pathway is Sulfur relay system - Enterobacter sp. JBIWA008.
KEGG pathway env04122
Class: Genetic Information Processing > Folding, sorting and degradation
